One subsystem of Path2Models BMID000000141883, a genome-scale metabolic model of Verminephrobacter eiseniae (strain EF01-2): 40 reactions and 95 genes.
The model assigns no subsystems; reactions are grouped by the KEGG pathway of their KEGG reaction, so a group may be only a fragment of its pathway. Arrows are two-way because the pipeline did not curate directions.

reaction | equation | compartment | EC | gene rule | PMID
isocitrate hydro-lyase (cis-aconitate-forming) | H2O + cis-aconitate(3-) <-> isocitrate(3-) | intracellular | 4.2.1.3 | acnA [Veis_1342] or acnB [Veis_4358] | -
isocitrate glyoxylate-lyase (succinate-forming) | isocitrate(3-) <-> succinate(2-) + glyoxylate | intracellular | 4.1.3.1 | aceA [Veis_3088] | -
acetyl-CoA:glyoxylate C-acetyltransferase (thioester-hydrolysing, carboxymethyl-forming) | H2O + acetyl-CoA(4-) + glyoxylate <-> H(+) + CoA + (S)-malate | intracellular | 2.3.3.9, 4.1.3.2 | VEIS_RS07965 [Veis_1635] or MetaCyc_GHY5_1648_MONOMER | -
(S)-malate:NAD+ oxidoreductase | H(+) + NADH(2-) + oxaloacetate <-> NAD(+) + (S)-malate | intracellular | 1.1.1.299, 1.1.1.37, 1.1.1.38 | VEIS_RS21060 [Veis_4356] or MetaCyc_GHY5_4404_MONOMER | -
(S)-Malate:CoA ligase (ADP-forming) | CoA + ATP + (S)-malate <-> (S)-malyl-CoA + ADP + phosphate | intracellular | 6.2.1.9 | MetaCyc_GHY5_2760_MONOMER | -
(3S)-3-carboxy-3-hydroxypropanoyl-CoA glyoxylate-lyase (acetyl-CoA-forming) | acetyl-CoA(4-) + glyoxylate <-> (S)-malyl-CoA | intracellular | 4.1.3.24 | MetaCyc_GHY5_1593_MONOMER | -
D-Glycerate:NAD+ 2-oxidoreductase | H(+) + NADH(2-) + 3-hydroxypyruvate <-> D-glycerate + NAD(+) | intracellular | 1.1.1.26, 1.1.1.29, 1.1.1.79, 1.1.1.81 | VEIS_RS02490 [Veis_0512] or VEIS_RS04570 [Veis_0928] | -
D-Glycerate:NADP+ 2-oxidoreductase | H(+) + 3-hydroxypyruvate + NADPH <-> D-glycerate + NADP(+) | intracellular | 1.1.1.79, 1.1.1.81, 1.1.1.92 | VEIS_RS02490 [Veis_0512] or VEIS_RS04570 [Veis_0928] or MetaCyc_GHY5_935_MONOMER | -
(R)-Glycerate:NAD+ oxidoreductase | H(+) + NADH(2-) + 2-hydroxy-3-oxopropanoate <-> D-glycerate + NAD(+) | intracellular | 1.1.1.-, 1.1.1.60 | VEIS_RS08295 [Veis_1704] | -
(R)-Glycerate:NADP+ oxidoreductase | H(+) + 2-hydroxy-3-oxopropanoate + NADPH <-> D-glycerate + NADP(+) | intracellular | 1.1.1.60 | VEIS_RS08295 [Veis_1704] or MetaCyc_GHY5_1717_MONOMER | -
glycolate:NADP+ oxidoreductase | H(+) + NADPH + glyoxylate <-> glycolate + NADP(+) | intracellular | 1.1.1.26, 1.1.1.79 | VEIS_RS02490 [Veis_0512] or VEIS_RS03065 [Veis_0625] or VEIS_RS14990 [Veis_3083] or glcF [Veis_3311] or glcE [Veis_3312] | -
Glycolate:oxygen 2-oxidoreductase | hydrogen peroxide + glyoxylate <-> glycolate + dioxygen | intracellular | 1.1.3.-, 1.1.3.15 | VEIS_RS03065 [Veis_0625] or VEIS_RS14990 [Veis_3083] or glcF [Veis_3311] or glcE [Veis_3312] or VEIS_RS02490 [Veis_0512] | -
glycolaldehyde:NAD+ oxidoreductase | H2O + glycolaldehyde + NAD(+) <-> 2 H(+) + NADH(2-) + glycolate | intracellular | 1.2.1.21 | aldA [Veis_4949] | -
2-Phosphoglycolate phosphohydrolase | H2O + 2-phosphonatoglycolate(3-) <-> glycolate + phosphate | intracellular | 3.1.3.18 | VEIS_RS15135 [Veis_3116] or VEIS_RS16330 [Veis_3364] or VEIS_RS23190 [Veis_4786] or MetaCyc_GHY5_3151_MONOMER or MetaCyc_GHY5_3404_MONOMER | -
Glycolate:NAD+ oxidoreductase | H(+) + NADH(2-) + glyoxylate <-> glycolate + NAD(+) | intracellular | 1.1.1.26, 1.1.1.29, 1.1.1.79 | VEIS_RS02490 [Veis_0512] or VEIS_RS03065 [Veis_0625] or VEIS_RS14990 [Veis_3083] or glcF [Veis_3311] or glcE [Veis_3312] | -
glycolate:acceptor 2-oxidoreductase | AH2 + glyoxylate <-> glycolate + an oxidized electron acceptor | intracellular | 1.1.99.14 | VEIS_RS02490 [Veis_0512] or VEIS_RS03065 [Veis_0625] or VEIS_RS14990 [Veis_3083] or glcF [Veis_3311] or glcE [Veis_3312] or MetaCyc_GHY5_3351_MONOMER | -
Formate:NAD+ oxidoreductase | formate + NAD(+) <-> NADH(2-) + CO(2) | intracellular | 1.2.1.2 | VEIS_RS11665 [Veis_2381] or fdhF [Veis_2383] or VEIS_RS11685 [Veis_2385] or VEIS_RS23845 [Veis_4915] or MetaCyc_GHY5_2409_MONOMER or MetaCyc_GHY5_2411_MONOMER | -
glycine synthase | glycine + (6S)-5,6,7,8-tetrahydrofolate + NAD(+) <-> NADH(2-) + CO(2) + NH4(+) + (6R)-5,10-methylenetetrahydrofolate | intracellular | 1.4.4.2, 1.8.1.4, 2.1.2.10 | gcvH [Veis_3958] or gcvT [Veis_3957] or MetaCyc_GHY5_4007_MONOMER | -
Formate:ferricytochrome-b1 oxidoreductase | H(+) + CO(2) + ferrocytochrome b1 <-> formate + ferricytochrome b1 | intracellular | 1.2.2.1 | MetaCyc_GHY5_2411_MONOMER or MetaCyc_GHY5_4969_MONOMER | -
N-Formyl-L-glutamate amidohydrolase | formate + L-glutamate <-> N-formyl-L-glutamate(2-) + H2O | intracellular | 3.5.1.68 | hutG [Veis_3650] or hutG [Veis_4694] or MetaCyc_GHY5_3695_MONOMER or MetaCyc_GHY5_4747_MONOMER | -
N,N-Dimethylformamide amidohydrolase | H2O + N,N-dimethylformamide <-> formate + dimethylaminium | intracellular | 3.5.1.56 | VEIS_RS08160 [Veis_1673] or VEIS_RS09540 [Veis_1952] or MetaCyc_GHY5_1686_MONOMER or MetaCyc_GHY5_1973_MONOMER or MetaCyc_GHY5_4178_MONOMER | -
10-Formyltetrahydrofolate amidohydrolase | H2O + 10-formyltetrahydrofolate(2-) <-> H(+) + formate + (6S)-5,6,7,8-tetrahydrofolate | intracellular | 3.5.1.10 | purU [Veis_0706] or MetaCyc_GHY5_709_MONOMER | -
5,10-Methylenetetrahydrofolate:glycine hydroxymethyltransferase | (6R)-5,10-methylenetetrahydrofolate + H2O + glycine <-> L-serine + (6S)-5,6,7,8-tetrahydrofolate | intracellular | 2.1.2.1 | glyA [Veis_4246] or gcvT [Veis_3957] or MetaCyc_GHY5_4294_MONOMER | -
L-Serine:glyoxylate aminotransferase | L-serine + glyoxylate <-> glycine + 3-hydroxypyruvate | intracellular | 2.6.1.45 | glyA [Veis_4246] | -
hydroxypyruvate aldose-ketose-isomerase | 3-hydroxypyruvate <-> 2-hydroxy-3-oxopropanoate | intracellular | 5.3.1.22 | VEIS_RS00295 [Veis_0057] or otnI [Veis_2462] or MetaCyc_GHY5_2490_MONOMER | -
meso-tartrate:NAD+ oxidoreductase | H(+) + NADH(2-) + 2-hydroxy-3-oxosuccinate(2-) <-> (2R,3S)-tartrate + NAD(+) | intracellular | 1.1.1.93, 1.3.1.7 | VEIS_RS13135 [Veis_2698] or VEIS_RS15505 [Veis_3186] or MetaCyc_GHY5_2728_MONOMER or MetaCyc_GHY5_3226_MONOMER | -
R06180 | H(+) + NADH(2-) + 2-hydroxy-3-oxosuccinate(2-) <-> NAD(+) + L-tartrate | intracellular | 1.1.1.93 | VEIS_RS13135 [Veis_2698] or VEIS_RS15505 [Veis_3186] or MetaCyc_GHY5_2728_MONOMER or MetaCyc_GHY5_3226_MONOMER | -
(R,R)-tartrate hydro-lyase (oxaloacetate-forming) | H2O + oxaloacetate <-> L-tartrate | intracellular | 4.2.1.32, 4.2.1.81 | VEIS_RS12250 [Veis_2510] or VEIS_RS12255 [Veis_2511] | -
L-Glutamate:ammonia ligase (ADP-forming) | H(+) + L-glutamine zwitterion + ADP + phosphate <-> NH4(+) + ATP + L-glutamate | intracellular | 6.3.1.2 | VEIS_RS00570 [Veis_0110] or VEIS_RS04040 [Veis_0825] or glnT [Veis_3034] or glnA [Veis_3154] or MetaCyc_GHY5_110_MONOMER or MetaCyc_GHY5_827_MONOMER or MetaCyc_GHY5_3066_MONOMER or MetaCyc_GHY5_3189_MONOMER | -
L-glutamate:ferredoxin oxidoreductase (transaminating) | 2 H(+) + 2 reduced ferredoxin + 2-oxoglutarate + L-glutamine zwitterion <-> 2 oxidized ferredoxin + 2 L-glutamate | intracellular | 1.4.7.1 | VEIS_RS11740 [Veis_2395] or MetaCyc_GHY5_1979_MONOMER or MetaCyc_GHY5_3063_MONOMER or MetaCyc_GHY5_3064_MONOMER or MetaCyc_GHY5_2423_MONOMER | -
D-Ribulose 1,5-bisphosphate oxygenase | 2 H(+) + 3-phospho-D-glycerate + 2-phosphonatoglycolate(3-) <-> D-ribulose 1,5-bisphosphate(4-) + dioxygen | intracellular | 4.1.1.-, 4.1.1.39 | VEIS_RS05965 [Veis_1220] | -
hydrogen-peroxide:hydrogen-peroxide oxidoreductase | 2 H2O + dioxygen <-> 2 hydrogen peroxide | intracellular | 1.11.1.21, 1.11.1.6 | - | -
(R)-3-Hydroxybutanoyl-CoA:NADP+ oxidoreductase | H(+) + acetoacetyl-CoA(4-) + NADPH <-> (R)-3-hydroxybutanoyl-CoA(4-) + NADP(+) | intracellular | 1.1.1.36 | phbB [Veis_2347] | -
(3R)-3-Hydroxybutanoyl-CoA hydro-lyase | H2O + crotonoyl-CoA(4-) <-> (R)-3-hydroxybutanoyl-CoA(4-) | intracellular | 1.1.1.36, 4.2.1.55 | - | -
4-hydroxy-2-oxoglutarate glyoxylate-lyase (pyruvate-forming) | pyruvate + glyoxylate <-> 4-hydroxy-2-oxoglutarate(2-) | intracellular | 4.1.1.3, 4.1.2.14, 4.1.3.16 | eda [Veis_2569] or MetaCyc_GHY5_2597_MONOMER | -
citrate hydro-lyase (cis-aconitate-forming) | H2O + cis-aconitate(3-) <-> citrate | intracellular | 4.2.1.3, 4.2.1.4 | acnA [Veis_1342] or acnB [Veis_4358] or MetaCyc_GHY5_1353_MONOMER or MetaCyc_GHY5_4406_MONOMER | -
acetyl-CoA:oxaloacetate C-acetyltransferase (thioester-hydrolysing) | H2O + acetyl-CoA(4-) + oxaloacetate <-> H(+) + CoA + citrate | intracellular | 2.3.3.1, 2.3.3.3, 4.1.3.7 | VEIS_RS25725 [Veis_1400] or VEIS_RS09835 [Veis_2009] or VEIS_RS21030 [Veis_4350] or VEIS_RS22640 [Veis_4677] or VEIS_RS07705 [Veis_1580] or VEIS_RS14830 [Veis_3048] or VEIS_RS23265 [Veis_4801] or MetaCyc_GHY5_2030_MONOMER or MetaCyc_GHY5_4730_MONOMER or MetaCyc_GHY5_1411_MONOMER or MetaCyc_GHY5_4398_MONOMER | -
Acetyl-CoA:acetyl-CoA C-acetyltransferase | CoA + acetoacetyl-CoA(4-) <-> 2 acetyl-CoA(4-) | intracellular | 2.3.1.16, 2.3.1.9 | VEIS_RS06505 [Veis_1331] or VEIS_RS08745 [Veis_1791] or VEIS_RS18480 [Veis_3818] or VEIS_RS20305 [Veis_4193] or VEIS_RS21575 [Veis_4458] or VEIS_RS24065 [Veis_4960] | -
(R)-Methylmalonyl-CoA CoA-carbonylmutase | succinyl-CoA(5-) <-> (R)-methylmalonyl-CoA(5-) | intracellular | 5.4.99.2 | scpA [Veis_3398] | -
Propanoyl-CoA:carbon-dioxide ligase (ADP-forming) | H(+) + (S)-methylmalonyl-CoA(5-) + ADP + phosphate <-> ATP + bicarbonate + propionyl-CoA(4-) | intracellular | 6.4.1.3 | VEIS_RS16500 [Veis_3401] or VEIS_RS16510 [Veis_3403] | -

Subsystem: Glyoxylate and dicarboxylate metabolism